pputida_growth_product_cost (HamedRst/GEM-engine): Tyrosine, Tryptophan, and Phenylalanine Metabolism
Organism: Pseudomonas putida KT2440
20 reactions and 24 genes.
The model file names no subsystems; reactions are grouped by the subsystem or pathway that their identifiers have in BiGG, VMH, KEGG or MetaCyc, so a group may be only a fragment of its pathway.

1. 3-deoxy-D-arabino-heptulosonate 7-phosphate synthetase (DDPA), EC 4.1.2.15
   D-erythrose 4-phosphate(2-) + H2O + phosphonatoenolpyruvate → 7-phospho-2-dehydro-3-deoxy-D-arabino-heptonate + phosphate  (cytosol)
   Genes: aroF-II or aroF-I or aroH

2. 3-dehydroquinate synthase (DHQS), EC 4.2.3.4
   7-phospho-2-dehydro-3-deoxy-D-arabino-heptonate → 3-dehydroquinate + phosphate  (cytosol)
   Genes: aroB

3. 3-dehydroquinate dehydratase, irreversible (DHQTi), EC 4.2.1.10
   3-dehydroquinate ⇌ 3-dehydroshikimate + H2O  (cytosol)
   Genes: aroQ-I or aroQ-III or aroQ-II

4. shikimate dehydrogenase (SHK3Dr), EC 1.1.1.25
   3-dehydroshikimate + hydron + NADPH(4-) ⇌ NADP(3-) + shikimate  (cytosol)
   Genes: PP_3002 or aroE or PP_2406 or PP_3768

5. Quinate dehydrogenase (NADP) (QUINDHyi), EC 1.1.99.25
   NADP(3-) + (-)-quinate ⇌ 3-dehydroquinate + hydron + NADPH(4-)  (cytosol)
   Genes: PP_2406 or PP_3002

6. indole-3-glycerol-phosphate synthase (IGPS), EC 4.1.1.48
   1-(2-carboxylatophenylamino)-1-deoxy-D-ribulose 5-phosphate(3-) + hydron → (1S,2R)-1-C-(indol-3-yl)glycerol 3-phosphate(2-) + CO2 + H2O  (cytosol)
   Genes: trpC

7. tryptophan synthase (indoleglycerol phosphate) (TRPS1), EC 4.2.1.20
   (1S,2R)-1-C-(indol-3-yl)glycerol 3-phosphate(2-) + L-serine → glyceraldehyde 3-phosphate(2-) + H2O + L-tryptophan zwitterion  (cytosol)
   Genes: trpA and trpB

8. tryptophan synthase (indoleglycerol phosphate) (TRPS3), EC 4.2.1.20
   (1S,2R)-1-C-(indol-3-yl)glycerol 3-phosphate(2-) → glyceraldehyde 3-phosphate(2-) + 3H-indole  (cytosol)
   Genes: trpA and trpB

9. tryptophan synthase (indole) (TRPS2), EC 4.2.1.20
   3H-indole + L-serine → H2O + L-tryptophan zwitterion  (cytosol)
   Genes: trpA and trpB

10. prephenate dehydratase (PPNDH), EC 4.2.1.51
   hydron + prephenate(2-) → CO2 + H2O + keto-phenylpyruvate  (cytosol)
   Genes: pheA

11. phenylalanine transaminase (PHETA1), EC 2.6.1.58
   2-oxoglutarate(2-) + L-phenylalanine zwitterion ⇌ L-glutamate(1-) + keto-phenylpyruvate  (cytosol)
   Genes: tyrB or amaC

12. tyrosine transaminase (TYRTA), EC 2.6.1.5
   2-oxoglutarate(2-) + L-tyrosine ⇌ 3-(4-hydroxyphenyl)pyruvate + L-glutamate(1-)  (cytosol)
   Genes: tyrB or amaC

13. shikimate kinase (SHKK), EC 2.7.1.71
   ATP(4-) + shikimate → ADP(3-) + hydron + 3-phosphonatoshikimate(3-)  (cytosol)
   Genes: aroK

14. 3-phosphoshikimate 1-carboxyvinyltransferase (PSCVT), EC 2.5.1.19
   phosphonatoenolpyruvate + 3-phosphonatoshikimate(3-) ⇌ 5-O-(1-carboxylatovinyl)-3-phosphonatoshikimate + phosphate  (cytosol)
   Genes: PP_1770

15. chorismate synthase (CHORS), EC 4.2.3.5
   5-O-(1-carboxylatovinyl)-3-phosphonatoshikimate → chorismate(2-) + phosphate  (cytosol)
   Genes: aroC

16. anthranilate synthase (ANS), EC 4.1.3.27
   chorismate(2-) + L-glutamine → anthranilate + L-glutamate(1-) + hydron + pyruvate  (cytosol)
   Genes: trpE and pabA

17. anthranilate phosphoribosyltransferase (ANPRT), EC 2.4.2.18
   anthranilate + 5-O-phosphonato-alpha-D-ribofuranosyl diphosphate(5-) → diphosphate(3-) + N-(5-phosphonato-beta-D-ribosyl)anthranilate  (cytosol)
   Genes: trpD

18. phosphoribosylanthranilate isomerase (irreversible) (PRAIi), EC 5.3.1.24
   N-(5-phosphonato-beta-D-ribosyl)anthranilate → 1-(2-carboxylatophenylamino)-1-deoxy-D-ribulose 5-phosphate(3-)  (cytosol)
   Genes: trpF

19. chorismate mutase (CHORM), EC 5.4.99.5
   chorismate(2-) → prephenate(2-)  (cytosol)
   Genes: pheA

20. prephenate dehydrogenase (PPND), EC 1.3.1.12
   NAD(1-) + prephenate(2-) → 3-(4-hydroxyphenyl)pyruvate + CO2 + NADH(2-)  (cytosol)
   Genes: PP_1770

Genes: trpD, trpE, pabA, pheA, aroC, aroF-II, aroF-I, aroH, aroQ-I, aroQ-III, aroQ-II, aroB, trpC, tyrB, amaC, PP_1770, trpF, PP_2406, PP_3002, aroE, PP_3768, aroK, trpA, trpB